One subsystem of 376_genome (pavan-kumar-s/community_modelling), a genome-scale metabolic model of an organism or community that the file does not name: 4 reactions and 2 genes.

- Oxaloacetate + Pretyrosine <-> L-Aspartate + Prephenate in the cytosol. L-arogenate:2-oxoglutarate aminotransferase (EC 2.6.1.57), encoded by NODE_10_140831_141982.
- 2-Oxoglutarate + L-Phenylalanine <-> L-Glutamate + Phenylpyruvate in the cytosol. L-Phenylalanine:2-oxoglutarate aminotransferase (EC 2.6.1.1, 2.6.1.57, 2.6.1.27), encoded by NODE_1_1491971_1493128 or NODE_10_140831_141982.
- 2-Oxoglutarate + L-Tyrosine <-> L-Glutamate + p-hydroxyphenylpyruvate in the cytosol. L-Tyrosine:2-oxoglutarate aminotransferase (EC 2.6.1.1), encoded by NODE_1_1491971_1493128 or NODE_10_140831_141982.
- L-Glutamate + 4-methylthio 2-oxobutyrate <-> 2-Oxoglutarate + L-Methionine in the cytosol. 2-keto-4-methylthiobutyrate transamination (EC 2.6.1.57), encoded by NODE_10_140831_141982.

Subsystem: L-phenylalanine biosynthesis III (cytosolic, plants)